Ubiquinone and other terpenoid-quinone biosynthesis in an organism or community that the file does not name
Subsystem of PS_utrecht_gapfilled_RCH2-larabinose (NJPBioInfoProjects/bf768_final_project_psimiae_database), a genome-scale metabolic model of an organism or community that the file does not name. It holds 13 reactions and 1 gene.
The model file names no subsystems; reactions are grouped by the subsystem or pathway that their identifiers have in BiGG, VMH, KEGG or MetaCyc, so a group may be only a fragment of its pathway.

1. S-adenosyl-L-methionine:3-(all-trans-octaprenyl)benzene-1,2-diol 2-O-methyltransferase (rxn03395_c0), EC 2.1.1.222
   2-Octaprenyl-6-hydroxyphenol + S-Adenosyl-L-methionine → 2-Octaprenyl-6-methoxyphenol + S-Adenosyl-homocysteine + H+  (cytosol)

2. rxn03396 (rxn03396_c0), EC 1.14.13.-
   NADPH + O2 + 2-Octaprenyl-6-methoxyphenol → H2O + NADP + H+ + 2-Octaprenyl-6-methoxy-1,4-benzoquinone  (cytosol)
   Genes: PS417_14715

3. rxn03397_c0, EC 2.1.1.201
   2-Octaprenyl-6-methoxy-1,4-benzoquinone + S-Adenosyl-L-methionine → H+ + S-Adenosyl-homocysteine + 2-Octaprenyl-3-methyl-6-methoxy-1,4-benzoquinone  (cytosol)

4. 2-Octaprenyl-3-methyl-6-methoxy-1,4-benzoquinone ,NADPH2:oxygen oxidoreductase (rxn04139_c0), EC 1.14.13.-
   O2 + 2-Octaprenyl-3-methyl-6-methoxy-1,4-benzoquinone + NADPH + H+ → H2O + 2-Octaprenyl-3-methyl-5-hydroxy-6-methoxy-1,4-benzoquinone + NADP  (cytosol)

5. 3-demethylubiquinone-9 3-o-methyltransferase (rxn11946_c0), EC 2.1.1.64
   2-Octaprenyl-3-methyl-5-hydroxy-6-methoxy-1,4-benzoquinone + S-Adenosyl-L-methionine → Ubiquinone-8 + H+ + S-Adenosyl-homocysteine  (cytosol)

6. Chorismate hydroxymutase (rxn01258_c0), EC 5.4.99.6, 5.4.4.2
   Chorismate → Isochorismate  (cytosol)

7. (1R,6R)-6-hydroxy-2-succinylcyclohexa-2,4-diene-1-carboxylate hydrolyase (2-succinylbenzoate-forming) (rxn02832_c0), EC 4.2.1.113
   SHCHC → Succinylbenzoate + H2O  (cytosol)

8. O-Succinylbenzoate:CoA ligase (AMP-forming) (rxn02831_c0), EC 6.2.1.26
   CoA + ATP + Succinylbenzoate → AMP + PPi + Succinylbenzoyl-CoA + H+  (cytosol)

9. O-Succinylbenzoyl-CoA 1,4-dihydroxy-2-naphthoate-lyase (rxn02898_c0), EC 4.1.3.36
   Succinylbenzoyl-CoA → CoA + 1-4-Dihydroxy-2-naphthoate  (cytosol)

10. L-Tyrosine:2-oxoglutarate aminotransferase (rxn00527_c0), EC 2.6.1.57, 2.6.1.5, 2.6.1.1, 2.6.1.9
   L-Glutamate + p-hydroxyphenylpyruvate → L-Tyrosine + 2-Oxoglutarate  (cytosol)

11. chorismate pyruvate-lyase (4-hydroxybenzoate-forming) (rxn00966_c0), EC 4.1.3.40
   Chorismate → 4-Hydroxybenzoate + Pyruvate  (cytosol)

12. all-trans-octaprenyl-diphosphate:4-hydroxybenzoate 3-octaprenyltransferase (rxn03893_c0), EC 2.5.1.-, 2.5.1.39
   4-Hydroxybenzoate + Farnesylfarnesylgeraniol → 3-Octaprenyl-4-hydroxybenzoate + PPi + H+  (cytosol)

13. 3-octaprenyl-4-hydroxybenzoate carboxy-lyase (rxn03393_c0), EC 4.1.1.-
   H+ + 3-Octaprenyl-4-hydroxybenzoate → CO2 + 2-Octaprenylphenol  (cytosol)